A KEGG organism pathway
Organism: Salmonella enterica subsp. enterica serovar Paratyphi B (Prokaryotes > Bacteria > Enterobacteria > Salmonella)
Derived from the reference map by orthology, which does not show that the pathway is active here.

[Interactions and regulation (reference wiring, genes placed by orthology)]
SPAB_03968 [qseC] activates SPAB_03966 [qseB], SPAB_02834 [kdpE] and SPAB_00366 [glrR] by phosphorylation.
SPAB_03966 [qseB] induces expression of SPAB_01234 [flhD] and SPAB_01235 [flhC].
SPAB_00364 [glrK] activates SPAB_00366 [glrR] by phosphorylation.
SPAB_03501 [luxS] is linked to R-THMF (relation type not given).
R-THMF is linked to SPAB_05046 [lsrR] (relation type not given).
SPAB_05046 [lsrR] represses expression of SPAB_05047 [lsrA], SPAB_05051 [lsrB], SPAB_05049 [lsrC], SPAB_05050 [lsrD], SPAB_05052 [lsrF], SPAB_05053 [lsrG], SPAB_05045 [lsrK] and SPAB_05046 [lsrR].
SPAB_01206 [sdiA] induces expression of SPAB_00612 [gadC].
SPAB_01551 [gmr] acts indirectly on SPAB_03407 [bapA].
SPAB_04312 [crp] induces expression of SPAB_05224 [zur].

[Genes]
SPAB_03501: hypothetical protein [K07173; EC 4.4.1.21]
SPAB_05494: hypothetical protein [K03666]
SPAB_01522: hypothetical protein [K01657; EC 4.1.3.27]
SPAB_01989: hypothetical protein [K01626; EC 2.5.1.54]
SPAB_02763: hypothetical protein [K01626; EC 2.5.1.54]
SPAB_03381: hypothetical protein [K01626; EC 2.5.1.54]
SPAB_03968: hypothetical protein [K07645; EC 2.7.13.3]
SPAB_03966: hypothetical protein [K07666]
SPAB_00364: hypothetical protein [K07711; EC 2.7.13.3]
SPAB_00366: hypothetical protein [K07715]
SPAB_01234: hypothetical protein [K02403]
SPAB_01235: hypothetical protein [K02402]
SPAB_02834: hypothetical protein [K07667]
SPAB_01206: hypothetical protein [K07782]
SPAB_00612: hypothetical protein [K20265]
SPAB_05051: hypothetical protein [K10555]
SPAB_05049: hypothetical protein [K10556]
SPAB_05050: hypothetical protein [K10557]
SPAB_05047: hypothetical protein [K10558]
SPAB_05045: hypothetical protein [K11216; EC 2.7.1.189]
SPAB_05046: hypothetical protein [K11531]
SPAB_05052: hypothetical protein [K08321; EC 2.3.1.245]
SPAB_05053: hypothetical protein [K11530; EC 5.3.1.32]
SPAB_04426: hypothetical protein [K01999]
SPAB_04431: hypothetical protein [K01999]
SPAB_04425: hypothetical protein [K01997]
SPAB_04424: hypothetical protein [K01998]
SPAB_04423: hypothetical protein [K01995]
SPAB_04422: hypothetical protein [K01996]
SPAB_01166: hypothetical protein [K07781]
SPAB_01551: hypothetical protein [K14051; EC 3.1.4.52]
SPAB_03407: hypothetical protein [K20276]
SPAB_01397: hypothetical protein [K01897; EC 6.2.1.3]
SPAB_04312: hypothetical protein [K10914]
SPAB_05224: hypothetical protein [K09823]
SPAB_01540: hypothetical protein [K01497; EC 3.5.4.25]
SPAB_03167: hypothetical protein [K11752; EC 3.5.4.26, 1.1.1.193]
SPAB_01696: hypothetical protein [K09936]
SPAB_04410: hypothetical protein [K09936]
SPAB_00846: hypothetical protein [K18139]
SPAB_03249: hypothetical protein [K18139]
SPAB_01497: hypothetical protein [K15580]
SPAB_01580: hypothetical protein [K15580]
SPAB_01498: hypothetical protein [K15581]
SPAB_01499: hypothetical protein [K15582]
SPAB_01500: hypothetical protein [K15583]
SPAB_01501: hypothetical protein [K10823]
SPAB_02105: hypothetical protein [K02035]
SPAB_02104: hypothetical protein [K02033]
SPAB_02103: hypothetical protein [K02034]
SPAB_02102: hypothetical protein [K02031]
SPAB_02101: hypothetical protein [K02032]
SPAB_04783: hypothetical protein [K03217]
SPAB_05134: hypothetical protein [K03073]
SPAB_04107: hypothetical protein [K03075]
SPAB_04261: hypothetical protein [K03076]
SPAB_03180: hypothetical protein [K03210]
SPAB_00170: hypothetical protein [K03070; EC 7.4.2.8]
SPAB_04436: hypothetical protein [K03110]
SPAB_04598: hypothetical protein [K03071]
SPAB_03391: hypothetical protein [K03106; EC 3.6.5.4]

The pathway described above: Quorum sensing - Salmonella enterica subsp. enterica serovar Paratyphi B
KEGG pathway spq02024
Class: Cellular Processes > Cellular community - prokaryotes
